Path2Models BMID000000140926: Peptidoglycan biosynthesis
Organism: Geobacter metallireducens (strain GS-15 / ATCC 53774 / DSM 7210)
14 reactions and 22 genes.
The model assigns no subsystems; reactions are grouped by the KEGG pathway of their KEGG reaction, so a group may be only a fragment of its pathway. Arrows are two-way because the pipeline did not curate directions.

1. UDP-N-acetylmuramoyl-L-alanyl-D-glutamyl-meso-2,6-diaminoheptanedioate:D-alanyl-D-alanine ligase(ADP-forming), EC 6.3.2.10, 6.3.2.15
   H(+) + UDP-N-acetylmuramoyl-L-alanyl-D-glutamyl-6-carboxy-L-lysyl-D-alanyl-D-alanine + ADP + phosphate <-> UDP-N-acetylmuramoyl-L-alanyl-D-gamma-glutamyl-meso-2,6-diaminoheptanedioate(4-) + ATP + D-alanyl-D-alanine  (intracellular)
   Genes: Gmet_0408 or MetaCyc_GHNY_410_MONOMER
   KEGG R04617

2. D-alanine:D-alanine ligase (ADP-forming), EC 6.3.2.4
   H(+) + D-alanyl-D-alanine + ADP + phosphate <-> 2 D-alanine zwitterion + ATP  (intracellular)
   Genes: Gmet_0415 or MetaCyc_GHNY_417_MONOMER
   KEGG R01150

3. UDP-N-acetylmuramoyl-L-alanyl-D-glutamyl-L-lysine:alanyl-D-alanine ligase (ADP-forming), EC 6.3.2.10
   H(+) + ADP + UDP-N-acetyl-alpha-D-muramoyl-L-alanyl-gamma-D-glutamyl-L-lysyl-D-alanyl-D-alanine + phosphate <-> ATP + D-alanyl-D-alanine + UDP-N-acetylmuramoyl-L-alanyl-D-gamma-glutamyl-L-lysine(3-)  (intracellular)
   Genes: Gmet_0408
   KEGG R04573

4. UDP-N-acetylmuramoyl-L-alanyl-D-glutamate:(L)-meso-2,6-diaminoheptanedioate gamma-ligase (ADP-forming), EC 6.3.2.13
   H(+) + UDP-N-acetylmuramoyl-L-alanyl-D-gamma-glutamyl-meso-2,6-diaminoheptanedioate(4-) + ADP + phosphate <-> ATP + meso-2,6-diaminopimelic acid dizwitterion + UDP-N-acetylmuramoyl-L-alanyl-D-glutamate(4-)  (intracellular)
   Genes: Gmet_0407 or MetaCyc_GHNY_409_MONOMER
   KEGG R02788

5. UDP-N-acetylmuramoyl-L-alanine:D-glutamate ligase(ADP-forming), EC 6.3.2.9
   H(+) + ADP + phosphate + UDP-N-acetylmuramoyl-L-alanyl-D-glutamate(4-) <-> UDP-N-acetylmuramoyl-L-alaninate(3-) + ATP + D-glutamate  (intracellular)
   Genes: Gmet_0410 or MetaCyc_GHNY_412_MONOMER
   KEGG R02783

6. UDP-N-acetylmuramate:L-alanine ligase (ADP-forming), EC 6.3.2.8
   H(+) + UDP-N-acetylmuramoyl-L-alaninate(3-) + ADP + phosphate <-> ATP + L-alanine zwitterion + UDP-N-acetyl-alpha-D-muramate  (intracellular)
   Genes: Gmet_0413 or MetaCyc_GHNY_415_MONOMER
   KEGG R03193

7. UDP-N-acetylmuramate:NADP+ oxidoreductase, EC 1.1.1.158
   H(+) + NADH(2-) + UDP-N-acetyl-3-O-(1-carboxylatovinyl)-alpha-D-glucosamine <-> UDP-N-acetyl-alpha-D-muramate + NAD(+)  (intracellular)
   Genes: Gmet_0414
   KEGG R03191

8. UDP-N-acetylmuramate:NADP+ oxidoreductase, EC 1.1.1.158
   H(+) + UDP-N-acetyl-3-O-(1-carboxylatovinyl)-alpha-D-glucosamine + NADPH <-> NADP(+) + UDP-N-acetyl-alpha-D-muramate  (intracellular)
   Genes: Gmet_0414 or MetaCyc_GHNY_416_MONOMER
   KEGG R03192

9. undecaprenyl-diphosphate phosphohydrolase, EC 3.6.1.27
   H2O + Undecaprenyl diphosphate <-> H(+) + ditrans,octacis-undecaprenyl phosphate + phosphate  (intracellular)
   Genes: Gmet_0690 or Gmet_3133 or MetaCyc_GHNY_697_MONOMER or MetaCyc_GHNY_3179_MONOMER
   KEGG R05627

10. UDPMurAc(oyl-L-Ala-D-gamma-Glu-L-Lys-D-Ala-D-Ala):undecaprenyl-phosphate phospho-N-acetylmuramoyl-pentapeptide-transferase, EC 2.7.8.13
   undecaprenyldiphosphonato-N-acetylmuramoyl-L-alanyl-D-gamma-glutamyl-L-lysyl-D-alanyl-D-alanine + UMP(2-) <-> UDP-N-acetyl-alpha-D-muramoyl-L-alanyl-gamma-D-glutamyl-L-lysyl-D-alanyl-D-alanine + ditrans,octacis-undecaprenyl phosphate  (intracellular)
   Genes: Gmet_0409
   KEGG R05629

11. UDP-N-acetylmuramoyl-L-alanyl-gamma-D-glutamyl-meso-2,6-diaminopimeloyl-D-alanyl-D-alanine:undecaprenyl-phosphate phospho-N-acetylmuramoyl-pentapeptide-transferase, EC 2.7.8.13
   UDP-N-acetylmuramoyl-L-alanyl-D-glutamyl-6-carboxy-L-lysyl-D-alanyl-D-alanine + ditrans,octacis-undecaprenyl phosphate <-> N-acetylmuramoyl-L-alanyl-D-glutamyl-meso-2,6-diaminopimelyl-D-alanyl-D-alanine-diphosphoundecaprenol + UMP(2-)  (intracellular)
   Genes: Gmet_0409 or MetaCyc_GHNY_411_MONOMER
   KEGG R05630

12. UDP-N-acetyl-D-glucosamine:undecaprenyl-diphospho-N-acetylmuramoyl-L-alanyl-gamma-D-glutamyl-meso-2,6-diaminopimeloyl-D-alanyl-D-alanine 4-beta-N-acetylglucosaminlytransferase, EC 2.4.1.227
   H(+) + N-acetylmuramoyl-L-alanyl-D-glutamyl-meso-2,6-diaminopimelyl-D-alanyl-D-alanine-diphosphoundecaprenyl-N-acetylglucosamine + UDP <-> N-acetylmuramoyl-L-alanyl-D-glutamyl-meso-2,6-diaminopimelyl-D-alanyl-D-alanine-diphosphoundecaprenol + UDP-N-acetyl-alpha-D-glucosamine(2-)  (intracellular)
   Genes: Gmet_0412 or MetaCyc_GHNY_414_MONOMER
   KEGG R05032, R06174

13. Phosphoenolpyruvate:UDP-N-acetyl-D-glucosamine 1-carboxyvinyl-transferase, EC 2.5.1.7
   UDP-N-acetyl-alpha-D-glucosamine(2-) + phosphoenolpyruvate <-> UDP-N-acetyl-3-O-(1-carboxylatovinyl)-alpha-D-glucosamine + phosphate  (intracellular)
   Genes: Gmet_0382 or MetaCyc_GHNY_382_MONOMER
   KEGG R00660

14. UDP-N-acetyl-D-glucosamine:N-acetyl-alpha-D-muramyl(oyl-L-Ala-gamma-D-Glu-L-Lys-D-Ala-D-Ala)-diphosphoundecaprenol 4-beta-N-acetylglucosaminlytransferase, EC 2.4.1.227
   H(+) + undecaprenyldiphosphonato-N-acetyl-(N-acetylglucosaminyl)muramoyl-L-alanyl-gamma-D-glutamyl-L-lysyl-D-alanyl-D-alanine + UDP <-> undecaprenyldiphosphonato-N-acetylmuramoyl-L-alanyl-D-gamma-glutamyl-L-lysyl-D-alanyl-D-alanine + UDP-N-acetyl-alpha-D-glucosamine(2-)  (intracellular)
   Genes: Gmet_0412 or MetaCyc_GHNY_414_MONOMER
   KEGG R05662, R06173

Genes: Gmet_0408, MetaCyc_GHNY_410_MONOMER, Gmet_0407, MetaCyc_GHNY_409_MONOMER, Gmet_0413, MetaCyc_GHNY_415_MONOMER, Gmet_0410, MetaCyc_GHNY_412_MONOMER, Gmet_0415, MetaCyc_GHNY_417_MONOMER, Gmet_0382, MetaCyc_GHNY_382_MONOMER, Gmet_0414, MetaCyc_GHNY_416_MONOMER, Gmet_0690, Gmet_3133, MetaCyc_GHNY_697_MONOMER, MetaCyc_GHNY_3179_MONOMER, Gmet_0412, MetaCyc_GHNY_414_MONOMER, Gmet_0409, MetaCyc_GHNY_411_MONOMER